Bifidobacterium_adolescentis_ATCC_15703_BiGG (Anna-cell/mimeco): Nucleotide Metabolism
Organism: Bifidobacterium adolescentis ATCC 15703
3 reactions and 3 genes.
The model file names no subsystems; reactions are grouped by the subsystem or pathway that their identifiers have in BiGG, VMH, KEGG or MetaCyc, so a group may be only a fragment of its pathway.

1. Adenylate kinase (Inorganic triphosphate) (ADK2), EC 2.7.4.3
   AMP + Inorganic triphosphate <=> ADP + Diphosphate  (cytosol)
   Genes: BAD_RS01820 [WP_003808063_1]

2. CTP synthase  NH3 (CTPS1), EC 6.3.4.2
   ATP + Ammonium + UTP => ADP + CTP + 2 H+ + Phosphate  (cytosol)
   Genes: BAD_RS03780 [WP_003809478_1]

3. 5-Methylcytosine aminohydrolase (MCSNAH), EC 3.5.4.1
   H+ + H2O + 5-Methylcytosine <=> Ammonium + Thymine  (cytosol)
   Genes: BAD_RS08300 [WP_041777564_1]